Transport, Outer Membrane in an organism or community that the file does not name
Subsystem of SRR9205684.asm1 (Gibbons-Lab/2021_microbiome_course_data), a genome-scale metabolic model of an organism or community that the file does not name. It holds 41 reactions and 9 genes.
The model file names no subsystems; reactions are grouped by the subsystem or pathway that their identifiers have in BiGG, VMH, KEGG or MetaCyc, so a group may be only a fragment of its pathway.

1. 1,4-alpha-D-glucan transport via diffusion (extracellular to periplasm) irreversible (14GLUCANtexi), EC 2.4.1.161
   1,4-alpha-D-glucan [extracellular space] → 1,4-alpha-D-glucan [periplasm]

2. 2 5 diketo D gluconate transport via diffusion  extracellular to periplasm (25DKGLCNtex)
   2,5-diketo-D-gluconate [extracellular space] ⇌ 2,5-diketo-D-gluconate [periplasm]

3. Ketogluconate transport via diffusion  extracellular to periplasm (2DHGLCNtex)
   2-Dehydro-D-gluconate [extracellular space] ⇌ 2-Dehydro-D-gluconate [periplasm]

4. 3-methylbutanoic acid transport via diffusion (extracellular to periplasm) (3MBtex)
   3-Methylbutanoic acid [extracellular space] ⇌ 3-Methylbutanoic acid [periplasm]

5. 4 Oxopentanoate transport via diffusion (4OXPTNtex)
   4 Oxopentanoate [extracellular space] ⇌ 4 Oxopentanoate [periplasm]

6. Ampicilin transport  extracellular (APCtex)
   Ampicillin [extracellular space] ⇌ Ampicillin [periplasm]

7. L Carnosine transport via diffusion  extracellular to periplasm (CARNtex)
   L-Carnosine [extracellular space] ⇌ L-Carnosine [periplasm]

8. Chloramphenicol transport via TolC system (CMtpp)
   Chloramphenicol [periplasm] + H+ [periplasm] → Chloramphenicol [extracellular space] + H+ [cytosol]
   Genes: k141_72_8 or (k141_47_40 and k141_96_164) or (k141_96_164 and k141_97_25) or (k141_46_21 and k141_47_39 and k141_97_25)

9. Co transport via diffusion (extracellular to periplasm) (COt_1)
   Carbon monoxide [extracellular space] ⇌ Carbon monoxide [periplasm]
   Genes: none (spontaneous)

10. Deoxyadenosine transport via diffusion (extracellular to periplasm) (DADNtex)
   Deoxyadenosine [extracellular space] ⇌ Deoxyadenosine [periplasm]

11. Deoxycytidine transport via diffusion (extracellular to periplasm) (DCYTtex)
   Deoxycytidine [extracellular space] ⇌ Deoxycytidine [periplasm]

12. Doxorubicin transport via TolC system (DOXRBCNtpp)
   Doxorubicin [periplasm] + H+ [periplasm] → Doxorubicin [extracellular space] + H+ [cytosol]
   Genes: (k141_47_40 and k141_96_164) or (k141_96_164 and k141_97_25)

13. Deoxyuridine transport via diffusion (extracellular to periplasm) (DURItex)
   Deoxyuridine [extracellular space] ⇌ Deoxyuridine [periplasm]

14. Ferric-dicitrate transport via ton system (extracellular) (FE3DCITtonex)
   Fe(III)dicitrate [extracellular space] + H+ [periplasm] → Fe(III)dicitrate [periplasm] + H+ [cytosol]
   Genes: k141_73_58

15. Fe-enterobactin transport via ton system (extracellular) (FEENTERtonex)
   Fe-enterobactin [extracellular space] + H+ [periplasm] → Fe-enterobactin [periplasm] + H+ [cytosol]
   Genes: k141_136_89

16. Fusidic acid transport via TolC system (FUSAtpp)
   Fusidic acid [periplasm] + H+ [periplasm] → Fusidic acid [extracellular space] + H+ [cytosol]
   Genes: (k141_47_40 and k141_96_164) or (k141_96_164 and k141_97_25)

17. Heptanoate transport via diffusion  extracellular to periplasm (HPAtexi)
   Heptanoate [extracellular space] → Heptanoate [periplasm]

18. Inosine transport via diffusion (extracellular to periplasm) (INStex)
   Inosine [extracellular space] ⇌ Inosine [periplasm]

19. MaltoseMaltotriose transport via diffusion (extracellular to periplasm) irreversible (MALTtexi)
   Maltose [extracellular space] → Maltose [periplasm]

20. 1-O-methyl-Beta-D-glucuronate via diffusion (extracellular) (METGLCURtex)
   1-O-methyl-Beta-D-glucuronate [extracellular space] ⇌ 1-O-methyl-Beta-D-glucuronate [periplasm]

21. M xylene  outer membrane porin transport (M_Xylt1)
   M-Xylene [extracellular space] ⇌ M-Xylene [periplasm]

22. Nitrogen exchange, diffusion (extra-organism to periplasm) (N2tex)
   Nitrogen [extracellular space] ⇌ Nitrogen [periplasm]

23. 7 Phenylheptanoic acid transport via diffusion  extracellular to periplasm (PHEHPAtexi)
   7 Phenylheptanoic acid [extracellular space] → 7 Phenylheptanoic acid [periplasm]

24. 6 Phenylhexanoic transport via diffusion  extracellular to periplasm (PHEHXAtexi)
   6 Phenylhexanoic acid [extracellular space] → 6 Phenylhexanoic acid [periplasm]

25. 8 Phenyloctanoic acid transport via diffusion  extracellular to periplasm (PHEOCTAtexi)
   8 Phenyloctanoic acid [extracellular space] → 8 Phenyloctanoic acid [periplasm]

26. 5 Phenylvaleric acid transport via diffusion  extracellular to periplasm (PHEPTtexi)
   5 phenylvaleric acid [extracellular space] → 5 phenylvaleric acid [periplasm]

27. Pentanoate transport via diffusion (extracellular to periplasm) (PTAtex)
   Pentanoate [extracellular space] ⇌ Pentanoate [periplasm]

28. P xylene  outer membrane porin transport (P_Xylt1)
   P-methyltoluene [extracellular space] ⇌ P-methyltoluene [periplasm]

29. R 3 Hydroxyphenyl acid transport diffusion C50  extracellularperiplasm (RHAP50tex)
   3 Hydroxy 5 phenylpentanoic acic [periplasm] ⇌ 3 Hydroxy 5 phenylpentanoic acic [extracellular space]

30. R 3 Hydroxyphenyl acid transport diffusion C60  extracellularperiplasm (RHAP60tex)
   3 Hydroxy 6 phenylhexanoic acid [periplasm] ⇌ 3 Hydroxy 6 phenylhexanoic acid [extracellular space]

31. R 3 Hydroxyphenyl acid transport diffusion C70  extracellularperiplasm (RHAP70tex)
   3 Hydroxy 7 phenylheptanoic acid [periplasm] ⇌ 3 Hydroxy 7 phenylheptanoic acid [extracellular space]

32. R 3 Hydroxyphenyl acid transport diffusion C80  extracellularperiplasm (RHAP80tex)
   3 Hydroxy 8 phenyloctanoic acid [periplasm] ⇌ 3 Hydroxy 8 phenyloctanoic acid [extracellular space]

33. Salmochelin S4 Fe III transport via ton system extracellular (SALCHS4FEtonex)
   H+ [periplasm] + Salmochelin-S4-Fe-III [extracellular space] → H+ [cytosol] + Salmochelin-S4-Fe-III [periplasm]
   Genes: k141_136_59

34. Siroheme ton dependend transport system  extracellular to periplasm (SHEMEtonex)
   H+ [periplasm] + Siroheme [extracellular space] → H+ [cytosol] + Siroheme [periplasm]
   Genes: k141_73_58

35. Trinitrotoluene transport via diffusion  extracellular to periplasm  irreversible (TNTtex)
   2 4 6 Trinitrotoluene [extracellular space] → 2 4 6 Trinitrotoluene [periplasm]

36. Toluene  outer membrane porin transport (TOLtex)
   Toluene [extracellular space] ⇌ Toluene [periplasm]

37. Tetracycline transport via TolC system (TTRCYCtpp)
   H+ [periplasm] + Tetracycline [periplasm] → H+ [cytosol] + Tetracycline [extracellular space]
   Genes: k141_72_8 or (k141_47_40 and k141_96_164) or (k141_96_164 and k141_97_25) or (k141_46_21 and k141_47_39 and k141_97_25)

38. Novobiocin transport via diffusion (extracellular to periplasm) (NOVBCNtex)
   Novobiocin [extracellular space] ⇌ Novobiocin [periplasm]
   Genes: none (spontaneous)

39. Novobiocin transport via TolC system (NOVBCNtpp)
   H+ [periplasm] + Novobiocin [periplasm] → H+ [cytosol] + Novobiocin [extracellular space]
   Genes: (k141_47_40 and k141_96_164) or (k141_96_164 and k141_97_25)

40. Protoheme transport irreversible out via diffusion (periplasm to extracellular) (PHEMEtiex)
   Protoheme [periplasm] → Protoheme [extracellular space]

41. Heme ton dependend transport system  extracellular to periplasm (PHEMEtonex)
   H+ [periplasm] + Protoheme [extracellular space] → H+ [cytosol] + Protoheme [periplasm]
   Genes: k141_73_58

Genes: k141_72_8, k141_47_40, k141_96_164, k141_97_25, k141_46_21, k141_47_39, k141_73_58, k141_136_89, k141_136_59